AGORA2 Enterococcus faecalis UAA902: CoA synthesis
Organism: Enterococcus faecalis UAA902
9 reactions and 10 genes.

1. acyl-carrier protein synthase (ACPS1), EC 2.7.8.7
   apoprotein + CoA -> acyl carrier protein + H+ + adenosine 3,5-bismonophosphate(4-)  (cytosol)
   Genes: SCG_RS06625
   MetaNetX MNXR81542

2. 2-dehydropantoate 2-reductase (DPR), EC 1.1.1.169
   2-Dehydropantoate + H+ + NADPH -> NADP+ + (R)-Pantoate  (cytosol)
   Genes: 1157371.3.1545.peg or 1157371.3.2035.peg or 1157371.3.278.peg

3. Pantothenate Kinase (PNTK), EC 2.7.1.33
   ATP + (R)-Pantothenate -> D-4-Phosphopantothenate + ADP + H+  (cytosol)
   Genes: 1157371.3.183_7.peg
   Rhea 16376; KEGG R03018; MetaNetX MNXR103050

4. Phosphopantothenate-Cysteine Ligase (PPNCL3), EC 6.3.2.-, 6.3.2.5
   D-4-Phosphopantothenate + ATP + L-cysteine -> N-((R)-4-Phosphopantothenoyl)-L-cysteine + AMP + H+ + Diphosphate  (cytosol)
   Genes: SCG_RS14460
   Rhea 25159; KEGG R04230; MetaNetX MNXR103120

5. Phosphopantothenoylcysteine Decarboxylase (PPCDC), EC 4.1.1.36
   N-((R)-4-Phosphopantothenoyl)-L-cysteine + H+ -> CO2 + Pantetheine 4-phosphate  (cytosol)
   Genes: 1157371.3.2193.peg
   Rhea 16796; KEGG R03269; MetaNetX MNXR103098

6. Phosphopantetheine Adenylyltransferase (Ec 2.7.7.3) (PTPAT)
   ATP + H+ + Pantetheine 4-phosphate -> Dephospho-CoA + Diphosphate  (cytosol)
   Genes: 1157371.3.2041_15.peg
   MetaNetX MNXR4514

7. Dephospho Coenzyme A Kinase (DPCOAK), EC 2.7.1.24
   ATP + Dephospho-CoA -> ADP + CoA + H+  (cytosol)
   Genes: 1157371.3.668_12.peg
   Rhea 18248; KEGG R00130; MetaNetX MNXR97762

8. ATP:Pantothenate 4-Phosphotransferase (r0578), EC 2.7.1.33
   ATP + pantetheine <-> ADP + H+ + Pantetheine 4-phosphate  (cytosol)
   Genes: 1157371.3.183_7.peg
   MetaNetX MNXR5843

9. (R)-4-Phosphopantothenate:L-Cysteine Ligase Ec:6.3.2.5 (r0671)
   D-4-Phosphopantothenate + CTP + L-cysteine -> N-((R)-4-Phosphopantothenoyl)-L-cysteine + CMP + H+ + Diphosphate  (cytosol)
   Genes: 1157371.3.2192.peg
   MetaNetX MNXR4400